One subsystem of Holdemania_filiformis_VPI_J1_31B_1_DSM_12042 (TobyL98/RP2_gutFBA), a genome-scale metabolic model of Holdemania filiformis: 20 reactions and 23 genes.

1. aspartate kinase, irreversible
   ATP + L-aspartate(1-) => ADP + 4-Phospho-L-aspartate  (cytosol)
   Genes: 545696.5.peg.2455 or 545696.5.peg.2873 or 545696.5.peg.3432

2. aspartate-semialdehyde dehydrogenase, EC 1.2.1.11
   Nicotinamide adenine dinucleotide phosphate + hydrogenphosphate + L-Aspartate 4-semialdehyde <=> proton + Nicotinamide adenine dinucleotide phosphate - reduced + 4-Phospho-L-aspartate  (cytosol)
   Genes: 545696.5.peg.2011 or 545696.5.peg.2874

3. glycerate dehydrogenase
   proton + Nicotinamide adenine dinucleotide - reduced + 3-hydroxypyruvate <=> Nicotinamide adenine dinucleotide + D-glycerate  (cytosol)
   Genes: 545696.5.peg.461

4. Glycerate dehydrogenase (NADP)
   proton + Nicotinamide adenine dinucleotide phosphate - reduced + 3-hydroxypyruvate <=> Nicotinamide adenine dinucleotide phosphate + D-glycerate  (cytosol)
   Genes: 545696.5.peg.461

5. homoserine dehydrogenase (NADH)
   Nicotinamide adenine dinucleotide + L-homoserine <=> proton + Nicotinamide adenine dinucleotide - reduced + L-Aspartate 4-semialdehyde  (cytosol)
   Genes: 545696.5.peg.2872

6. homoserine dehydrogenase (NADPH), EC 1.1.1.3
   Nicotinamide adenine dinucleotide phosphate + L-homoserine <=> proton + Nicotinamide adenine dinucleotide phosphate - reduced + L-Aspartate 4-semialdehyde  (cytosol)
   Genes: 545696.5.peg.2872

7. homoserine kinase, EC 2.7.1.39
   ATP + L-homoserine => proton + ADP + O-phosphonato-L-homoserine(2-)  (cytosol)
   Genes: 545696.5.peg.2870 or 545696.5.peg.532

8. threonine synthase, EC 4.2.3.1
   Water + O-phosphonato-L-homoserine(2-) => hydrogenphosphate + L-threonine  (cytosol)
   Genes: 545696.5.peg.2871

9. Threonine Aldolase
   L-threonine <=> Glycine + acetaldehyde  (cytosol)
   Genes: 545696.5.peg.2727 or 545696.5.peg.3381

10. glycine-cleavage complex, EC 1.4.4.2
   proton + Glycine + Lipoylprotein => carbon dioxide + S-Aminomethyldihydrolipoylprotein  (cytosol)
   Genes: 545696.5.peg.2966 and 545696.5.peg.2967

11. glycine cleavage complex, EC 2.1.2.10
   5,6,7,8-Tetrahydrofolate + S-Aminomethyldihydrolipoylprotein => Ammonium + Dihydrolipolprotein + 5,10-Methylenetetrahydrofolate  (cytosol)
   Genes: 545696.5.peg.2968 and 545696.5.peg.2969

12. glycine-cleavage complex, EC 1.8.1.4
   Nicotinamide adenine dinucleotide + Dihydrolipolprotein => proton + Nicotinamide adenine dinucleotide - reduced + Lipoylprotein  (cytosol)
   Genes: 545696.5.peg.2966 and 545696.5.peg.2967 and 545696.5.peg.2968

13. glycine hydroxymethyltransferase, reversible, EC 2.1.2.1
   5,6,7,8-Tetrahydrofolate + L-serine <=> Water + Glycine + 5,10-Methylenetetrahydrofolate  (cytosol)
   Genes: 545696.5.peg.485

14. glycine C-acetyltransferase, EC 2.3.1.29, 2.3.1.37
   Glycine + Acetyl-CoA <=> Coenzyme A + L-2-amino-3-oxobutanoic acid  (cytosol)
   Genes: 545696.5.peg.570

15. L-2-amino-3-oxobutanoate decarboxylation (spontaneous), EC 1.1.1.381
   proton + L-2-amino-3-oxobutanoic acid => carbon dioxide + ammonioacetone  (cytosol)

16. L-threonine dehydrogenase, EC 1.1.1.103
   Nicotinamide adenine dinucleotide + L-threonine => proton + Nicotinamide adenine dinucleotide - reduced + L-2-amino-3-oxobutanoic acid  (cytosol)
   Genes: 545696.5.peg.571

17. L-threonine deaminase, EC 4.3.1.19
   L-threonine => 2-Oxobutanoate + Ammonium  (cytosol)
   Genes: 545696.5.peg.424

18. 3-Phospho-D-glycerateNAD+ 2-oxidoreductase
   Nicotinamide adenine dinucleotide + 3-Phospho-D-glycerate <=> proton + Nicotinamide adenine dinucleotide - reduced + 3-phosphonatooxypyruvate(3-)  (cytosol)
   Genes: 545696.5.peg.2323 or 545696.5.peg.272

19. phosphoserine transaminase, EC 2.6.1.52
   L-glutamate(1-) + 3-phosphonatooxypyruvate(3-) => 2-Oxoglutarate + O-Phospho-L-serine  (cytosol)
   Genes: 545696.5.peg.2324

20. phosphoserine phosphatase (L-serine), EC 3.1.3.3
   Water + O-Phospho-L-serine => hydrogenphosphate + L-serine  (cytosol)

Subsystem: Glycine, serine, alanine and threonine metabolism